AGORA2 Streptococcus pneumoniae GA62681: Transport, extracellular
Organism: Streptococcus pneumoniae GA62681
141 reactions and 120 genes.

- 4-Aminobenzoate [extracellular space] + H+ [extracellular space] => 4-Aminobenzoate [cytosol] + H+ [cytosol]. 4-aminobenzoic acid transport via proton symport, no gene assigned.
- Acetaldehyde [extracellular space] <=> Acetaldehyde [cytosol]. Acetaldehyde Reversible Transport, no gene assigned.
- N-acetyl-D-glucosamine [extracellular space] + H+ [extracellular space] => N-acetyl-D-glucosamine [cytosol] + H+ [cytosol]. N-acetylglucosamine transport via proton symport irreversible, no gene assigned.
- N-acetyl-D-glucosamine [extracellular space] + Phosphoenolpyruvate [cytosol] => N-acetyl-D-glucosamine 6-phosphate(2-) [cytosol] + Pyruvate [cytosol]. N-Acetyl-D-glucosamine transport via PEP:Pyr PTS (EC 2.7.1.69), encoded by CN36_RS08625 and unknown gene and CN36_RS10885 and CN36_RS10885.
- N-acetylneuraminate [extracellular space] + ATP [cytosol] + H2O [cytosol] => N-acetylneuraminate [cytosol] + ADP [cytosol] + H+ [cytosol] + phosphate [cytosol]. N-acetylneuraminic acid uptake via ABC transporter, no gene assigned.
- Acetate [extracellular space] <=> Acetate [cytosol]. acetate transporter, no gene assigned.
- Adenine [extracellular space] + H+ [extracellular space] => Adenine [cytosol] + H+ [cytosol]. adenine transport in via proton symport, no gene assigned.
- L-alanyl-L-aspartate [extracellular space] + ATP [cytosol] + H2O [cytosol] => ADP [cytosol] + L-alanyl-L-aspartate [cytosol] + H+ [cytosol] + phosphate [cytosol]. L-alanyl-L-aspartate transport via ABC system, encoded by CN36_RS11885 or CN36_RS11895 or CN36_RS11890 or (CN36_RS05015 or CN36_RS11905 or CN36_RS07185 or CN36_RS14225 or CN36_RS10180).
- L-alanyl-L-glutamine [extracellular space] + ATP [cytosol] + H2O [cytosol] => ADP [cytosol] + L-alanyl-L-glutamine [cytosol] + H+ [cytosol] + phosphate [cytosol]. L-alanyl-L-glutamine transport via ABC system, encoded by CN36_RS11885 or CN36_RS11895 or CN36_RS11890 or (CN36_RS10180 or CN36_RS14225 or CN36_RS07185 or CN36_RS11905 or CN36_RS05015).
- L-alanyl-L-glutamate [extracellular space] + ATP [cytosol] + H2O [cytosol] => ADP [cytosol] + L-alanyl-L-glutamate [cytosol] + H+ [cytosol] + phosphate [cytosol]. L-alanyl-L-glutamate transport via ABC system, encoded by CN36_RS11885 or CN36_RS11895 or CN36_RS11890 or (CN36_RS14225 or CN36_RS10180 or CN36_RS05015 or CN36_RS11905 or CN36_RS07185).
- L-alanylglycine [extracellular space] + ATP [cytosol] + H2O [cytosol] => ADP [cytosol] + L-alanylglycine [cytosol] + H+ [cytosol] + phosphate [cytosol]. L-alanylglycine transport via ABC system, encoded by CN36_RS11885 or CN36_RS11895 or CN36_RS11890 or (CN36_RS14225 or CN36_RS10180 or CN36_RS05015 or CN36_RS07185 or CN36_RS11905).
- L-alanyl-L-histidine [extracellular space] + ATP [cytosol] + H2O [cytosol] => ADP [cytosol] + L-alanyl-L-histidine [cytosol] + H+ [cytosol] + phosphate [cytosol]. L-alanyl-L-histidine transport via ABC system, encoded by CN36_RS11885 or CN36_RS11895 or CN36_RS11890 or (CN36_RS05015 or CN36_RS07185 or CN36_RS11905 or CN36_RS14225 or CN36_RS10180).
- L-alanyl-L-leucine [extracellular space] + ATP [cytosol] + H2O [cytosol] => ADP [cytosol] + L-alanyl-L-leucine [cytosol] + H+ [cytosol] + phosphate [cytosol]. L-alanyl-L-leucine transport via ABC system, encoded by CN36_RS11885 or CN36_RS11895 or CN36_RS11890 or (CN36_RS05015 or CN36_RS11905 or CN36_RS07185 or CN36_RS14225 or CN36_RS10180).
- L-alanyl-L-threonine [extracellular space] + ATP [cytosol] + H2O [cytosol] => ADP [cytosol] + L-alanyl-L-threonine [cytosol] + H+ [cytosol] + phosphate [cytosol]. L-alanyl-L-threonine transport via ABC system, encoded by CN36_RS11885 or CN36_RS11895 or CN36_RS11890 or (CN36_RS10180 or CN36_RS14225 or CN36_RS11905 or CN36_RS07185 or CN36_RS05015).
- L-alanine [extracellular space] + H+ [extracellular space] <=> L-alanine [cytosol] + H+ [cytosol]. L-Alanine Reversible Transport via Proton Symport, no gene assigned.
- Arbutin [extracellular space] + Phosphoenolpyruvate [cytosol] => Arbutin 6-phosphate [cytosol] + Pyruvate [cytosol]. arbutin transport via PEP:Pyr PTS, encoded by CN36_RS05950 and CN36_RS05950 and unknown gene and CN36_RS08625 and CN36_RS05950.
- L-arabinose [extracellular space] + ATP [cytosol] + H2O [cytosol] => ADP [cytosol] + L-arabinose [cytosol] + H+ [cytosol] + phosphate [cytosol]. L-arabinose transport via ABC system (EC 3.6.3.17), encoded by ((CN36_RS03900 or CN36_RS11930) and (CN36_RS11445 or CN36_RS11925) and CN36_RS11935) or CN36_RS10435.
- L-arginine [extracellular space] + ATP [cytosol] + H2O [cytosol] => ADP [cytosol] + L-arginine [cytosol] + H+ [cytosol] + phosphate [cytosol]. L-arginine transport via ABC system (EC 3.6.3.21), encoded by 1131629.3.420_30.peg or 1131629.3.773_30.peg.
- L-arginine [extracellular space] + Ornithine [cytosol] <=> L-arginine [cytosol] + Ornithine [extracellular space]. Y+Lat2 Utilized Transport, encoded by 1131629.3.2082.peg.
- L-arginine [extracellular space] + H+ [extracellular space] => L-arginine [cytosol] + H+ [cytosol]. L arginine transport in via proton symport, no gene assigned.
- L-asparagine [extracellular space] + H+ [extracellular space] <=> L-asparagine [cytosol] + H+ [cytosol]. L-asparagine reversible transport via proton symport, no gene assigned.
- L-aspartate [extracellular space] + H+ [extracellular space] <=> L-aspartate [cytosol] + H+ [cytosol]. L-aspartate reversible transport via proton symport, no gene assigned.
- ATP [cytosol] + Biotin [extracellular space] + H2O [cytosol] => ADP [cytosol] + Biotin [cytosol] + H+ [cytosol] + phosphate [cytosol]. Biotin transport via ABC system, encoded by 1131629.3.733_16.peg.
- calcium(2+) [extracellular space] + H+ [cytosol] => calcium(2+) [cytosol] + H+ [extracellular space]. Calcium transport via proton antiport, irreversible, no gene assigned.
- ATP [cytosol] + Cadmium [cytosol] + H2O [cytosol] => ADP [cytosol] + Cadmium [extracellular space] + H+ [cytosol] + phosphate [cytosol]. cadmium transport out via ABC system (EC 3.6.3.3, 3.6.3.46), encoded by CN36_RS13155 or CN36_RS06605.
- Cadmium [cytosol] + H+ [extracellular space] + potassium [extracellular space] <=> Cadmium [extracellular space] + H+ [cytosol] + potassium [cytosol]. cadmium transport out via antiport, reversible, encoded by CN36_RS11740.
- potassium [extracellular space] <=> potassium [cytosol]. potassium transport via uniport reversible (facilitated diffusion), no gene assigned.
- H+ [extracellular space] + potassium [cytosol] => H+ [cytosol] + potassium [extracellular space]. potassium proton antiporter irreversible, encoded by (CN36_RS05490 or CN36_RS03840) or (CN36_RS05495 or CN36_RS03845).
- H+ [extracellular space] + potassium [extracellular space] + Zinc [cytosol] <=> H+ [cytosol] + potassium [cytosol] + Zinc [extracellular space]. Zinc transport out via antiport, encoded by CN36_RS11740.
- ATP [cytosol] + H2O [cytosol] + Zinc [extracellular space] => ADP [cytosol] + H+ [cytosol] + phosphate [cytosol] + Zinc [cytosol]. zinc transport via ABC system (EC 3.6.3.5), encoded by unknown gene and CN36_RS13490 and CN36_RS13495.
- cellobiose [extracellular space] + Phosphoenolpyruvate [cytosol] => 6-Phospho-beta-D-glucosyl-(1,4)-D-glucose [cytosol] + Pyruvate [cytosol]. cellobiose transport via PEPPyr PTS, encoded by ((CN36_RS04565 or CN36_RS11505 or CN36_RS12680) and (CN36_RS12670 or CN36_RS04575 or CN36_RS11500 or CN36_RS11515)) or (CN36_RS12675 or CN36_RS04570 or CN36_RS0103270).
- ATP [cytosol] + L-cysteinylglycine [extracellular space] + H2O [cytosol] => ADP [cytosol] + L-cysteinylglycine [cytosol] + H+ [cytosol] + phosphate [cytosol]. L-cysteinylglycine transport via ABC system, encoded by CN36_RS11885 or CN36_RS11895 or CN36_RS11890 or (CN36_RS11905 or CN36_RS07185 or CN36_RS05015 or CN36_RS10180 or CN36_RS14225).
- CO2 [extracellular space] <=> CO2 [cytosol]. CO2 Transporter via Diffusion, no gene assigned.
- Co2+ [cytosol] <=> Co2+ [extracellular space]. cobalt transport in/out via permease (no H+), encoded by CN36_RS11215 or CN36_RS04285.
- ATP [cytosol] + L-cysteine [extracellular space] + H2O [cytosol] => ADP [cytosol] + L-cysteine [cytosol] + H+ [cytosol] + phosphate [cytosol]. L-cysteine transport via ABC system (EC 3.6.3.21), encoded by 1131629.3.1388_20.peg or 1131629.3.151_19.peg or 1131629.3.576_19.peg.
- meso-2,6-Diaminoheptanedioate [extracellular space] + ATP [cytosol] + H2O [cytosol] => meso-2,6-Diaminoheptanedioate [cytosol] + ADP [cytosol] + H+ [cytosol] + phosphate [cytosol]. M-diaminopimelic acid ABC transport, no gene assigned.
- ATP [cytosol] + Gemcitabine [extracellular space] + H2O [cytosol] => ADP [cytosol] + Gemcitabine [cytosol] + H+ [cytosol] + phosphate [cytosol]. Gemcitabine (2,2-difluorodeoxycytidine) Purine nucleoside ABC transporter, encoded by 1131629.3.796_22.peg or 1131629.3.797_23.peg or 1131629.3.798_24.peg or 1131629.3.799_25.peg.
- 2,2-Difluorodeoxyuridine [cytosol] => 2,2-Difluorodeoxyuridine [extracellular space]. 2,2-Difluorodeoxyuridine export, encoded by 1131629.3.796_22.peg or 1131629.3.797_23.peg or 1131629.3.798_24.peg or 1131629.3.799_25.peg.
- Ethanol [extracellular space] + H+ [extracellular space] <=> Ethanol [cytosol] + H+ [cytosol]. ethanol reversible transport via proton symport, no gene assigned.
- ATP [cytosol] + Fe2+ [extracellular space] + H2O [cytosol] => ADP [cytosol] + Fe2+ [cytosol] + H+ [cytosol] + phosphate [cytosol]. iron (II) transport via ABC system, no gene assigned.
- ATP [cytosol] + Fe3+ [extracellular space] + H2O [cytosol] => ADP [cytosol] + Fe3+ [cytosol] + H+ [cytosol] + phosphate [cytosol]. iron (III) transport via ABC system (EC 3.6.3.30), no gene assigned.
- ATP [cytosol] + Folate [cytosol] + H2O [cytosol] => ADP [cytosol] + Folate [extracellular space] + H+ [cytosol] + phosphate [cytosol]. Folate Transport by ABCa11, encoded by 1131629.3.2151_27.peg.
- Formate [extracellular space] <=> Formate [cytosol]. formate transport via diffusion, no gene assigned.
- D-Fructose [extracellular space] + Phosphoenolpyruvate [cytosol] => D-Fructose 1-phosphate [cytosol] + Pyruvate [cytosol]. D-fructose transport via PEP:Pyr PTS, encoded by unknown gene and CN36_RS08625 and CN36_RS07300 and CN36_RS07300 and CN36_RS07300.
- D-Fructose [extracellular space] <=> D-Fructose [cytosol]. Transport of D-Fructose via Uniport, no gene assigned.
- galactitol [extracellular space] + Phosphoenolpyruvate [cytosol] => Galactitol 1-phosphate [cytosol] + Pyruvate [cytosol]. Galactitol transport via PEP:Pyr PTS, encoded by unknown genes and CN36_RS08625 and unknown genes.
- ATP [cytosol] + D-Galactose [extracellular space] + H2O [cytosol] => ADP [cytosol] + D-Galactose [cytosol] + H+ [cytosol] + phosphate [cytosol]. D-galactose transport via ABC system (EC 3.6.3.17), no gene assigned.
- D-Glucosamine [extracellular space] + Phosphoenolpyruvate [cytosol] => D-Glucosamine 6-phosphate [cytosol] + Pyruvate [cytosol]. D-glucosamine transport via PEP:Pyr PTS, encoded by unknown gene and CN36_RS08625.
- glycolaldehyde [extracellular space] <=> glycolaldehyde [cytosol]. Glycoaldehydye reversible transport, no gene assigned.
- D-glucuronate [extracellular space] + H+ [extracellular space] <=> D-glucuronate [cytosol] + H+ [cytosol]. glucuronate transport in via proton symport, no gene assigned.
- ATP [cytosol] + D-glucose [extracellular space] + H2O [cytosol] => ADP [cytosol] + D-glucose [cytosol] + H+ [cytosol] + phosphate [cytosol]. D-glucose transport via ABC system (EC 3.6.3.17), encoded by ((CN36_RS11930 or CN36_RS03900) and (CN36_RS11445 or CN36_RS11925) and CN36_RS11935) or CN36_RS10435.
- D-glucose [extracellular space] + Phosphoenolpyruvate [cytosol] => D-Glucose 6-phosphate [cytosol] + Pyruvate [cytosol]. D-glucose transport via PEP:Pyr PTS, encoded by unknown genes and CN36_RS08625 and unknown gene) or (CN36_RS06735 and CN36_RS06735).
- L-glutamate [extracellular space] + H+ [extracellular space] <=> L-glutamate [cytosol] + H+ [cytosol]. L-glutamate transport via proton symport, reversible, no gene assigned.
- ATP [cytosol] + Glycyl-L-asparagine [extracellular space] + H2O [cytosol] => ADP [cytosol] + Glycyl-L-asparagine [cytosol] + H+ [cytosol] + phosphate [cytosol]. Glycyl-L-asparagine transport via ABC system, encoded by CN36_RS11885 or CN36_RS11895 or CN36_RS11890 or (CN36_RS10180 or CN36_RS14225 or CN36_RS11905 or CN36_RS07185 or CN36_RS05015).
- ATP [cytosol] + Glycyl-L-aspartate [extracellular space] + H2O [cytosol] => ADP [cytosol] + Glycyl-L-aspartate [cytosol] + H+ [cytosol] + phosphate [cytosol]. Glycyl-L-aspartate transport via ABC system, encoded by CN36_RS11885 or CN36_RS11895 or CN36_RS11890 or (CN36_RS05015 or CN36_RS07185 or CN36_RS11905 or CN36_RS14225 or CN36_RS10180).
- ATP [cytosol] + glycine betaine [extracellular space] + H2O [cytosol] => ADP [cytosol] + glycine betaine [cytosol] + H+ [cytosol] + phosphate [cytosol]. Glycine betaine transport via ABC system, encoded by CN36_RS11760 or CN36_RS11755.
- ATP [cytosol] + Gly-Cys [extracellular space] + H2O [cytosol] => ADP [cytosol] + Gly-Cys [cytosol] + H+ [cytosol] + phosphate [cytosol]. Gly-Cys ABC transporter, encoded by CN36_RS11885 or CN36_RS11895 or CN36_RS11890 or (CN36_RS05015 or CN36_RS07185 or CN36_RS11905 or CN36_RS14225 or CN36_RS10180).
- Glycerol [cytosol] <=> Glycerol [extracellular space]. Glycerol Transport via Channel, encoded by CN36_RS13540.
- ATP [cytosol] + Glycyl-L-glutamine [extracellular space] + H2O [cytosol] => ADP [cytosol] + Glycyl-L-glutamine [cytosol] + H+ [cytosol] + phosphate [cytosol]. Glycyl-L-glutamine transport via ABC system, encoded by CN36_RS11885 or CN36_RS11895 or CN36_RS11890 or (CN36_RS14225 or CN36_RS10180 or CN36_RS05015 or CN36_RS07185 or CN36_RS11905).
- ATP [cytosol] + Glycyl-L-glutamate [extracellular space] + H2O [cytosol] => ADP [cytosol] + Glycyl-L-glutamate [cytosol] + H+ [cytosol] + phosphate [cytosol]. Glycyl-L-glutamate transport via ABC system, encoded by CN36_RS11885 or CN36_RS11895 or CN36_RS11890 or (CN36_RS14225 or CN36_RS10180 or CN36_RS05015 or CN36_RS11905 or CN36_RS07185).
- Glycylleucine [extracellular space] + H+ [extracellular space] => Glycylleucine [cytosol] + H+ [cytosol]. Transport of Glycylleucine by the Apical Pept1 Amino Acid Transporters, encoded by CN36_RS11885 or CN36_RS11895 or CN36_RS11890 or (CN36_RS10180 or CN36_RS14225 or CN36_RS11905 or CN36_RS07185 or CN36_RS05015).
- ATP [cytosol] + Glycyl-L-methionine [extracellular space] + H2O [cytosol] => ADP [cytosol] + Glycyl-L-methionine [cytosol] + H+ [cytosol] + phosphate [cytosol]. Glycyl-L-methionine transport via ABC system, encoded by CN36_RS11885 or CN36_RS11895 or CN36_RS11890 or (CN36_RS05015 or CN36_RS11905 or CN36_RS07185 or CN36_RS14225 or CN36_RS10180).
- ATP [cytosol] + Glycylphenylalanine [extracellular space] + H2O [cytosol] => ADP [cytosol] + Glycylphenylalanine [cytosol] + H+ [cytosol] + phosphate [cytosol]. Glycyl-L-phenylalanine transport via ABC system, encoded by CN36_RS11885 or CN36_RS11895 or CN36_RS11890 or (CN36_RS07185 or CN36_RS11905 or CN36_RS05015 or CN36_RS10180 or CN36_RS14225).
- ATP [cytosol] + Glycylproline [extracellular space] + H2O [cytosol] => ADP [cytosol] + Glycylproline [cytosol] + H+ [cytosol] + phosphate [cytosol]. Glycyl-L-proline transport via ABC system, encoded by CN36_RS11885 or CN36_RS11895 or CN36_RS11890 or (CN36_RS14225 or CN36_RS10180 or CN36_RS05015 or CN36_RS11905 or CN36_RS07185).
- ATP [cytosol] + Glycyl-L-tyrosine [extracellular space] + H2O [cytosol] => ADP [cytosol] + Glycyl-L-tyrosine [cytosol] + H+ [cytosol] + phosphate [cytosol]. Glycyl-L-tyrosine transport via ABC system, encoded by CN36_RS11885 or CN36_RS11895 or CN36_RS11890 or (CN36_RS10180 or CN36_RS14225 or CN36_RS07185 or CN36_RS11905 or CN36_RS05015).
- H2O [extracellular space] <=> H2O [cytosol]. H2O Transport via Diffusion, no gene assigned.
- ATP [cytosol] + H2O [cytosol] + Protoheme [extracellular space] => ADP [cytosol] + H+ [cytosol] + Protoheme [cytosol] + phosphate [cytosol]. Heme transport via ABC system (EC 3.6.3.41), no gene assigned.
- ATP [cytosol] + H2O [cytosol] + Hg2+ [cytosol] => ADP [cytosol] + H+ [cytosol] + Hg2+ [extracellular space] + phosphate [cytosol]. Mercury (Hg+2) ABC transporter, encoded by CN36_RS06605 or CN36_RS13155.
- H+ [extracellular space] + L-histidine [extracellular space] <=> H+ [cytosol] + L-histidine [cytosol]. L-histidine reversible transport via proton symport, no gene assigned.
- 4-Amino-5-hydroxymethyl-2-methylpyrimidine [extracellular space] + ATP [cytosol] + H2O [cytosol] => 4-Amino-5-hydroxymethyl-2-methylpyrimidine [cytosol] + ADP [cytosol] + H+ [cytosol] + phosphate [cytosol]. Hydroxymethylpyrimidine transport via ABC, encoded by 1131629.3.671_26.peg or 1131629.3.672_29.peg.
- ATP [cytosol] + H2O [cytosol] + L-isoleucine [extracellular space] => ADP [cytosol] + H+ [cytosol] + L-isoleucine [cytosol] + phosphate [cytosol]. L-isoleucine transport via ABC system, encoded by 1131629.3.699_22.peg or 1131629.3.701_23.peg or 1131629.3.702_26.peg or 1131629.3.703_25.peg or 1131629.3.704_24.peg.
- L-isoleucine [extracellular space] <=> L-isoleucine [cytosol]. Transport of L-Isoleucine  via Diffusion, encoded by 1131629.3.149_29.peg.
- H+ [extracellular space] + L-isoleucine [extracellular space] => H+ [cytosol] + L-isoleucine [cytosol]. L isoleucine transport in via proton symport, encoded by CN36_RS06175.
- L-isoleucine [extracellular space] + Sodium [extracellular space] => L-isoleucine [cytosol] + Sodium [cytosol]. Transport of L-Isoleucine  via Sodium Symport, encoded by 1131629.3.583_27.peg.
- ATP [cytosol] + H2O [cytosol] + Chicory inulin [extracellular space] => ADP [cytosol] + H+ [cytosol] + Chicory inulin [cytosol] + phosphate [cytosol]. Inulin import through ABC transport system, no gene assigned.
- Lactose [extracellular space] + Phosphoenolpyruvate [cytosol] => Lactose 6-phosphate [cytosol] + Pyruvate [cytosol]. Lactose transport via PEP:Pyr PTS (EC 2.8.3.1), encoded by (CN36_RS08660 or CN36_RS05485 or CN36_RS0102540) or CN36_RS08665 or (CN36_RS08660 or CN36_RS05485 or CN36_RS0102540).
- ATP [cytosol] + H2O [cytosol] + L-leucine [extracellular space] => ADP [cytosol] + H+ [cytosol] + L-leucine [cytosol] + phosphate [cytosol]. L-leucine transport via ABC system, encoded by 1131629.3.699_22.peg or 1131629.3.701_23.peg or 1131629.3.702_26.peg or 1131629.3.703_25.peg or 1131629.3.704_24.peg.
- H+ [extracellular space] + L-leucine [extracellular space] <=> H+ [cytosol] + L-leucine [cytosol]. L-leucine reversible transport via proton symport, encoded by CN36_RS06175.
- L-leucine [extracellular space] + Sodium [extracellular space] => L-leucine [cytosol] + Sodium [cytosol]. Transport of L-Leucine via Sodium Symport, encoded by 1131629.3.583_27.peg.
- H+ [extracellular space] + L-lysine [extracellular space] <=> H+ [cytosol] + L-lysine [cytosol]. L-lysine reversible transport via proton symport, encoded by 1131629.3.419_23.peg.
- H+ [extracellular space] + L-lactate [extracellular space] <=> H+ [cytosol] + L-lactate [cytosol]. L-Lactate Reversible Transport via Proton Symport, no gene assigned.
- ATP [cytosol] + H2O [cytosol] + Maltohexaose [extracellular space] => ADP [cytosol] + H+ [cytosol] + Maltohexaose [cytosol] + phosphate [cytosol]. maltohexaose transport via ABC system, encoded by CN36_RS13190 or CN36_RS13195 or CN36_RS13185.
- ATP [cytosol] + H2O [cytosol] + maltotriose [extracellular space] => ADP [cytosol] + H+ [cytosol] + maltotriose [cytosol] + phosphate [cytosol]. Maltotriose transport via ABC system (EC 3.6.3), encoded by unknown gene and CN36_RS13190 and CN36_RS13185 and CN36_RS13195.
- ATP [cytosol] + H2O [cytosol] + Maltose [extracellular space] => ADP [cytosol] + H+ [cytosol] + Maltose [cytosol] + phosphate [cytosol]. maltose transport via ABC system (EC 3.6.3.19), encoded by (CN36_RS11935 and (CN36_RS11925 or CN36_RS11445) and (CN36_RS03900 or CN36_RS11930)) or CN36_RS10435 or (CN36_RS13190 and CN36_RS13185 and CN36_RS13195).
- Maltose [extracellular space] + Phosphoenolpyruvate [cytosol] => Maltose 6-phosphate [cytosol] + Pyruvate [cytosol]. maltose transport via PEP:Pyr PTS, encoded by CN36_RS06735 and CN36_RS08625 and unknown gene and CN36_RS06735.
- ATP [cytosol] + H2O [cytosol] + mannotriose (beta-1,4) [extracellular space] => ADP [cytosol] + H+ [cytosol] + mannotriose (beta-1,4) [cytosol] + phosphate [cytosol]. mannotriose transport via ABC transporter, no gene assigned.
- D-Mannose [extracellular space] + Phosphoenolpyruvate [cytosol] => D-Mannose 6-phosphate [cytosol] + Pyruvate [cytosol]. D-mannose transport via PEP:Pyr PTS, encoded by (CN36_RS04725 or CN36_RS13440) or ((CN36_RS13445 or CN36_RS04730) and CN36_RS04735 and CN36_RS08625 and unknown gene and CN36_RS04735).
- ATP [cytosol] + H2O [cytosol] + L-methionyl-L-alanine [extracellular space] => ADP [cytosol] + H+ [cytosol] + L-methionyl-L-alanine [cytosol] + phosphate [cytosol]. L-methionyl-L-alanine transport via ABC system, encoded by CN36_RS11885 or CN36_RS11895 or CN36_RS11890 or (CN36_RS11905 or CN36_RS07185 or CN36_RS05015 or CN36_RS10180 or CN36_RS14225).
- ATP [cytosol] + H2O [cytosol] + D-Methionine [extracellular space] => ADP [cytosol] + H+ [cytosol] + D-Methionine [cytosol] + phosphate [cytosol]. D-methionine transport via ABC system, encoded by CN36_RS04170 and unknown gene and CN36_RS04185.
- ATP [cytosol] + H2O [cytosol] + L-Methionine Sulfoxide [extracellular space] => ADP [cytosol] + H+ [cytosol] + L-Methionine Sulfoxide [cytosol] + phosphate [cytosol]. L-methionine S-oxide transport via ABC system, encoded by unknown gene and CN36_RS04185 and CN36_RS04170.
- ATP [cytosol] + H2O [cytosol] + L-methionine-R-sulfoxide [extracellular space] => ADP [cytosol] + H+ [cytosol] + L-methionine-R-sulfoxide [cytosol] + phosphate [cytosol]. L-methionine R-oxide transport via ABC system, encoded by CN36_RS04170 and unknown gene and CN36_RS04185.
- ATP [cytosol] + H2O [cytosol] + L-methionine [extracellular space] => ADP [cytosol] + H+ [cytosol] + L-methionine [cytosol] + phosphate [cytosol]. L-methionine transport via ABC system, encoded by 1131629.3.1243_23.peg or 1131629.3.152_25.peg or 1131629.3.154_23.peg or 1131629.3.155_24.peg or 1131629.3.1818_23.peg or 1131629.3.1883_23.peg or 1131629.3.437_26.peg or 1131629.3.439_27.peg or 1131629.3.440_28.peg or 1131629.3.640_23.peg or 1131629.3.737_23.peg.
- Menaquinone 7 [extracellular space] => Menaquinone 7 [cytosol]. Menaquinone secretion (menaquinone 7), no gene assigned.
- D-Mannitol [extracellular space] + Phosphoenolpyruvate [cytosol] => D-Mannitol 1-phosphate [cytosol] + Pyruvate [cytosol]. mannitol transport via PEP:Pyr PTS, encoded by unknown genes and CN36_RS08625.
- ATP [cytosol] + H2O [cytosol] + Mn2+ [extracellular space] => ADP [cytosol] + H+ [cytosol] + Mn2+ [cytosol] + phosphate [cytosol]. manganese transport via ABC system (EC 3.6.3.35), encoded by CN36_RS10720 and unknown gene and CN36_RS10710 and CN36_RS10715.
- ATP [cytosol] + H2O [cytosol] + Nicotinate [extracellular space] => ADP [cytosol] + H+ [cytosol] + Nicotinate [cytosol] + phosphate [cytosol]. Nicotinic acid transport in via ABC transporter, encoded by 1131629.3.1165.peg.
- H+ [extracellular space] + Sodium [cytosol] <=> H+ [cytosol] + Sodium [extracellular space]. Sodium Proton Antiporter (H:Na Is 1:1), encoded by CN36_RS06280 or (unknown gene and CN36_RS06280).
- H+ [cytosol] + Nicotinamide [cytosol] <=> H+ [extracellular space] + Nicotinamide [extracellular space]. Nicotinamide transport by proton symport reversible, no gene assigned.
- Ammonium [extracellular space] <=> Ammonium [cytosol]. Transport of Ammonium ion (EC 3.2.1.18), no gene assigned.
- NMN [extracellular space] => NMN [cytosol]. NMN permease, encoded by 1131629.3.1790_8.peg.
- O2 [extracellular space] => O2 [cytosol]. O2 transport in via diffusion, no gene assigned.
- ATP [cytosol] + H2O [cytosol] + Lead [cytosol] => ADP [cytosol] + H+ [cytosol] + Lead [extracellular space] + phosphate [cytosol]. Lead (Pb+2) ABC transporter, encoded by CN36_RS13155 or CN36_RS06605.
- ATP [cytosol] + H2O [cytosol] + phosphate [extracellular space] => ADP [cytosol] + H+ [cytosol] + 2 phosphate [cytosol]. phosphate transport via ABC system (EC 3.6.3.27), encoded by (CN36_RS0103055 or CN36_RS13075) and (CN36_RS13080 or CN36_RS09615) and (CN36_RS09605 or CN36_RS13090 or CN36_RS09600) and (CN36_RS09610 or CN36_RS13085).
- 3 Sodium [extracellular space] + phosphate [extracellular space] => 3 Sodium [cytosol] + phosphate [cytosol]. PIt7ir, encoded by CN36_RS05560.
- ATP [cytosol] + H2O [cytosol] + (R)-Pantothenate [extracellular space] => ADP [cytosol] + H+ [cytosol] + phosphate [cytosol] + (R)-Pantothenate [cytosol]. Pantothenate transport via ECF transporter, no gene assigned.
- ATP [cytosol] + H2O [cytosol] + L-proline [extracellular space] => ADP [cytosol] + H+ [cytosol] + phosphate [cytosol] + L-proline [cytosol]. L-proline transport via ABC system, encoded by CN36_RS11760 or CN36_RS11755.
- ATP [cytosol] + H2O [cytosol] + Putrescine [extracellular space] => ADP [cytosol] + H+ [cytosol] + phosphate [cytosol] + Putrescine [cytosol]. Putrescine-ABC transport (EC 3.6.3.31), encoded by unknown gene and CN36_RS09555 and unknown gene and CN36_RS09550 and unknown gene and CN36_RS09560 and CN36_RS09565.
- ATP [cytosol] + H2O [cytosol] + Pyridoxine [extracellular space] => ADP [cytosol] + H+ [cytosol] + phosphate [cytosol] + Pyridoxine [cytosol]. Pyridoxine transport via ECF transporter, encoded by 1131629.3.1522_18.peg.
- ATP [cytosol] + H2O [cytosol] + Raffinose [extracellular space] => ADP [cytosol] + H+ [cytosol] + phosphate [cytosol] + Raffinose [cytosol]. raffinose transport via ABC system (import), no gene assigned.
- H+ [extracellular space] + Riboflavin [extracellular space] <=> H+ [cytosol] + Riboflavin [cytosol]. riboflavin transport in via proton symport reversible, encoded by CN36_RS05530.
- Phosphoenolpyruvate [cytosol] + Salicin [extracellular space] => Pyruvate [cytosol] + Salicin 6-phosphate [cytosol]. salicin transport via PEP:Pyr PTS, encoded by CN36_RS05950 and CN36_RS05950 and CN36_RS05950 and CN36_RS08625 and unknown gene.
- Phosphoenolpyruvate [cytosol] + D-glucitol [extracellular space] => Pyruvate [cytosol] + D-Sorbitol 6-phosphate [cytosol]. D sorbitol transport via PEPPyr PTS, encoded by unknown genes and CN36_RS08625 and unknown gene.
- H+ [extracellular space] + sulfate [extracellular space] <=> H+ [cytosol] + sulfate [cytosol]. sulfate transport in via proton symport, no gene assigned.
- ATP [cytosol] + H2O [cytosol] + Spermidine [extracellular space] => ADP [cytosol] + H+ [cytosol] + phosphate [cytosol] + Spermidine [cytosol]. spermidine transport via ABC system (EC 3.6.3.31), encoded by CN36_RS09560 and unknown gene and CN36_RS09550 and CN36_RS09565 and unknown gene and CN36_RS09555 and unknown gene.
- ATP [cytosol] + H2O [cytosol] + Stachyose [extracellular space] => ADP [cytosol] + H+ [cytosol] + phosphate [cytosol] + Stachyose [cytosol]. stachyose transport via ABC system (import), no gene assigned.
- Succinate [cytosol] <=> Succinate [extracellular space]. Succinate transport via diffusion, no gene assigned.
- Phosphoenolpyruvate [cytosol] + Sucrose [extracellular space] => Pyruvate [cytosol] + Sucrose 6-phosphate [cytosol]. sucrose transport via PEP:Pyr PTS (EC 2.7.1.69), encoded by unknown gene and CN36_RS08625 and CN36_RS11070 and CN36_RS11070.
- ATP [cytosol] + H2O [cytosol] + Thiamin [extracellular space] => ADP [cytosol] + H+ [cytosol] + phosphate [cytosol] + Thiamin [cytosol]. thiamine transport via ABC system, encoded by 1131629.3.2128_25.peg or 1131629.3.2129_43.peg or 1131629.3.2130_44.peg.
- H+ [extracellular space] + L-threonine [extracellular space] <=> H+ [cytosol] + L-threonine [cytosol]. L-threonine reversible transport via proton symport, no gene assigned.
- H+ [extracellular space] + Trimethylamine N-oxide [extracellular space] <=> H+ [cytosol] + Trimethylamine N-oxide [cytosol]. Trimethylamine N-oxide transport via proton symport, reversible, no gene assigned.
- H+ [extracellular space] + trimethylamine [extracellular space] <=> H+ [cytosol] + trimethylamine [cytosol]. Trimethylamine transport via proton symport, reversible, no gene assigned.
- Phosphoenolpyruvate [cytosol] + Trehalose [extracellular space] => Pyruvate [cytosol] + alpha,alpha-Trehalose 6-phosphate [cytosol]. trehalose transport via PEP:Pyr PTS (EC 2.7.1.69), encoded by CN36_RS08625 and unknown gene and CN36_RS11865 and CN36_RS11865.
- H+ [extracellular space] + uracil [extracellular space] => H+ [cytosol] + uracil [cytosol]. uracil transport in via proton symport, encoded by CN36_RS09110.
- ATP [cytosol] + H2O [cytosol] + L-valine [extracellular space] => ADP [cytosol] + H+ [cytosol] + phosphate [cytosol] + L-valine [cytosol]. L-valine transport via ABC system, encoded by 1131629.3.699_22.peg or 1131629.3.701_23.peg or 1131629.3.702_26.peg or 1131629.3.703_25.peg or 1131629.3.704_24.peg.
- L-valine [extracellular space] <=> L-valine [cytosol]. L-Valine Transport via Diffusion (Extracellular to Cytosol), encoded by 1131629.3.149_29.peg.
- H+ [extracellular space] + L-valine [extracellular space] => H+ [cytosol] + L-valine [cytosol]. L valine transport in via proton symport, encoded by CN36_RS06175.
- Sodium [extracellular space] + L-valine [extracellular space] => Sodium [cytosol] + L-valine [cytosol]. L-Valine Transport in via Sodium Symport, encoded by 1131629.3.583_27.peg.
- H+ [extracellular space] + Xanthine [extracellular space] => H+ [cytosol] + Xanthine [cytosol]. xanthine transport in via proton symport, encoded by 1131629.3.1779.peg.
- ATP [cytosol] + H2O [cytosol] + aldehydo-D-xylose [extracellular space] => ADP [cytosol] + H+ [cytosol] + phosphate [cytosol] + aldehydo-D-xylose [cytosol]. D-xylose transport via ABC system, no gene assigned.
- formaldehyde [extracellular space] <=> formaldehyde [cytosol]. Free Diffusion, no gene assigned.
- Chloride [extracellular space] <=> Chloride [cytosol]. Major Facilitator(MFS) TCDB:2.A.1.14.6, no gene assigned.
- 7-Aminoclonazepam [extracellular space] <=> 7-Aminoclonazepam [cytosol]. 7-Aminoclonazepam transport, reversible, hypothetical reaction, no gene assigned.
- 7-Amino Nitrozepam [extracellular space] <=> 7-Amino Nitrozepam [cytosol]. 7-Amino Nitrozepam transport, reversible, hypothetical reaction, no gene assigned.
- Chloramphenicol [extracellular space] <=> Chloramphenicol [cytosol]. Chloramphenicol transport, reversible, hypothetical reaction, no gene assigned.
- Clonazepam [extracellular space] <=> Clonazepam [cytosol]. Clonazepam transport, reversible, hypothetical reaction, no gene assigned.
- Nitrosochloramphenicol [extracellular space] <=> Nitrosochloramphenicol [cytosol]. Nitrosochloramphenicol transport, reversible, hypothetical reaction, no gene assigned.
- Nitrazepam, Benzalin, Neozepam [extracellular space] <=> Nitrazepam, Benzalin, Neozepam [cytosol]. Nitrazepam transport, reversible, hypothetical reaction, no gene assigned.
- ATP [cytosol] + Cu2+ [extracellular space] + H2O [cytosol] => ADP [cytosol] + Cu2+ [cytosol] + H+ [cytosol] + phosphate [cytosol]. Copper transport via ABC system (EC 3.6.3.4), encoded by CN36_RS06605 or CN36_RS13155.
- ATP [cytosol] + Cu2+ [cytosol] + H2O [cytosol] => ADP [cytosol] + Cu2+ [extracellular space] + H+ [cytosol] + phosphate [cytosol]. Copper export via ATPase (EC 3.6.3, 3.6.3.4), encoded by CN36_RS13155 or CN36_RS06605.
- ATP [cytosol] + H2O [cytosol] + magnesium [extracellular space] => ADP [cytosol] + H+ [cytosol] + magnesium [cytosol] + phosphate [cytosol]. magnesium transport via ABC system (EC 3.6.3.2), no gene assigned.
- magnesium [cytosol] <=> magnesium [extracellular space]. magnesium transport in/out via permease (no H+), encoded by CN36_RS04285 or CN36_RS11215.